Mycolic acid biosynthesis - Vreelandella neptunia MSP3
KEGG pathway half00074
Organism: Vreelandella neptunia MSP3 (Prokaryotes > Bacteria > other Gammaproteobacteria > Vreelandella)
The steps and any description are KEGG's general ones. This genome's genes are matched to them by orthology.
Only part of this genome's gene assignments is listed here.
Class: Metabolism > Lipid metabolism

Mycolic acids are alpha-alkyl, beta-hydroxy long-chain fatty acids, which are essential components of the cell walls of mycobacteria and related bacteria such as Nocardia and Rhodococcus. The structures of mycolic acids are composed of a meromycolic chain and an alpha-branch. Functional groups and carbon chain lengths vary depending on the genus, species and strain levels of bacteria. Corynebacteria also synthesize mycolic acids, called corynomycolic acids, which are shorter and less modified than mycobacterial mycolic acids. In mycobacteria, the biosynthetic pathway starts with de novo synthesis and elongation of fatty acids by FAS I and FAS II, respectively. FAS II products undergo further elongation, desaturation and modification to produce meromycolic acids, while carboxylation of very-long-chain acyl-CoA further elongated by FAS I yields carboxyacyl-CoA (alpha-branch). Mycolic beta-ketoester formed by condensation of the activated meromycolic chain and the carboxylated acyl chain, upon reduction, leads to the mature mycolate, TMM (trehalose monomycolate). Mycolyltransferase (Ag85) then catalyzes the transfer of a mycolate from TMM to the cell wall arabinogalactan and to other TMMs to form mAGP and TDM (trehalose dimycolate), respectively.

## Reactions
- Malonyl-CoA + Acyl-carrier protein => Malonyl-[acyl-carrier protein]. Malonyl-CoA + Acyl-carrier protein <=> CoA + Malonyl-[acyl-carrier protein] (R01626, EC 2.3.1.39). Catalysed by [acyl-carrier-protein] S-malonyltransferase: fabD (QEN58_07520).
- Apo-[acyl-carrier protein] => Acyl-carrier protein. CoA + Apo-[acyl-carrier protein] <=> Adenosine 3',5'-bisphosphate + Acyl-carrier protein (R01625, EC 2.7.8.7). Catalysed by holo-[acyl-carrier protein] synthase: acpS (QEN58_07750).
